Carbon metabolism - Chlamydia trachomatis L1/224
KEGG pathway ctlx01200
Organism: Chlamydia trachomatis L1/224 (Prokaryotes > Bacteria > Chlamydiota > Chlamydia)
The steps and any description are KEGG's general ones. This genome's genes are matched to them by orthology.
Class: Pathway map

Carbon metabolism is the most basic aspect of life. This map presents an overall view of central carbon metabolism, where the number of carbons is shown for each compound denoted by a circle, excluding a cofactor (CoA, CoM, THF, or THMPT) that is replaced by an asterisk. The map contains carbon utilization pathways of glycolysis (map00010), pentose phosphate pathway (map00030), and citrate cycle (map00020), and six known carbon fixation pathways (map00710 and map00720) as well as some pathways of methane metabolism (map00680). The six carbon fixation pathways are: (1) reductive pentose phosphate cycle (Calvin cycle) in plants and cyanobacteria that perform oxygenic photosynthesis, (2) reductive citrate cycle in photosynthetic green sulfur bacteria and some chemolithoautotrophs, (3) 3-hydroxypropionate bi-cycle in photosynthetic green nonsulfur bacteria, two variants of 4-hydroxybutyrate pathways in Crenarchaeota called (4) hydroxypropionate-hydroxybutyrate cycle and (5) dicarboxylate-hydroxybutyrate cycle, and (6) reductive acetyl-CoA pathway in methanogenic bacteria.

## Pentose phosphate pathway (Pentose phosphate cycle) (module M00004, complete in this genome)
1) beta-D-Glucose 6-phosphate => D-Glucono-1,5-lactone 6-phosphate. beta-D-Glucose 6-phosphate + NADP+ <=> D-Glucono-1,5-lactone 6-phosphate + NADPH + H+ (R02736, EC 1.1.1.363, 1.1.1.49). Catalysed by glucose-6-phosphate 1-dehydrogenase: L1224_00186. Alternatively: beta-D-Glucose 6-phosphate + NAD+ <=> D-Glucono-1,5-lactone 6-phosphate + NADH + H+ (R10907, EC 1.1.1.363). Catalysed by glucose-6-phosphate 1-dehydrogenase: L1224_00186.
2) D-Glucono-1,5-lactone 6-phosphate => 6-Phospho-D-gluconate. D-Glucono-1,5-lactone 6-phosphate + H2O <=> 6-Phospho-D-gluconate (R02035, EC 3.1.1.31). Catalysed by 6-phosphogluconolactonase: L1224_00187.
3) 6-Phospho-D-gluconate => D-Ribulose 5-phosphate. 6-Phospho-D-gluconate + NADP+ <=> D-Ribulose 5-phosphate + CO2 + NADPH + H+ (R01528, EC 1.1.1.44). Catalysed by 6-phosphogluconate dehydrogenase: L1224_00066. Alternatively: 6-Phospho-D-gluconate + NAD+ <=> D-Ribulose 5-phosphate + CO2 + NADH + H+ (R10221, EC 1.1.1.343). Catalysed by 6-phosphogluconate dehydrogenase: L1224_00066.
4) D-Ribulose 5-phosphate <=> D-Xylulose 5-phosphate (R01529, EC 5.1.3.1). Catalysed by ribulose-phosphate 3-epimerase: L1224_00123.
5) From the product of step 3: D-Ribulose 5-phosphate <=> D-Ribose 5-phosphate. D-Ribose 5-phosphate <=> D-Ribulose 5-phosphate (R01056, EC 5.3.1.6). Catalysed by ribose 5-phosphate isomerase A: L1224_00216.
6) D-Ribose 5-phosphate + D-Xylulose 5-phosphate <=> Sedoheptulose 7-phosphate + D-Glyceraldehyde 3-phosphate. Sedoheptulose 7-phosphate + D-Glyceraldehyde 3-phosphate <=> D-Ribose 5-phosphate + D-Xylulose 5-phosphate (R01641, EC 2.2.1.1). Catalysed by transketolase: L1224_00798.
7) Sedoheptulose 7-phosphate + D-Glyceraldehyde 3-phosphate <=> D-Erythrose 4-phosphate + D-Fructose 6-phosphate (R08575, EC 2.2.1.2). Catalysed by transaldolase: L1224_00318.
8) D-Erythrose 4-phosphate + D-Xylulose 5-phosphate <=> D-Fructose 6-phosphate + D-Glyceraldehyde 3-phosphate. D-Fructose 6-phosphate + D-Glyceraldehyde 3-phosphate <=> D-Erythrose 4-phosphate + D-Xylulose 5-phosphate (R01067, EC 2.2.1.1). Catalysed by transketolase: L1224_00798.
9) D-Fructose 6-phosphate <=> alpha-D-Glucose 6-phosphate. alpha-D-Glucose 6-phosphate <=> D-Fructose 6-phosphate (R13199, EC 5.3.1.9). Catalysed by glucose-6-phosphate isomerase: L1224_00392.
10) alpha-D-Glucose 6-phosphate <=> beta-D-Glucose 6-phosphate (R02739, EC 5.3.1.9). Catalysed by glucose-6-phosphate isomerase: L1224_00392.

## Glycolysis, core module involving three-carbon compounds (module M00002, complete in this genome)
1) Glycerone phosphate <=> D-Glyceraldehyde 3-phosphate. D-Glyceraldehyde 3-phosphate <=> Glycerone phosphate (R01015, EC 5.3.1.1). Catalysed by triosephosphate isomerase (TIM): L1224_00338.
2) D-Glyceraldehyde 3-phosphate <=> 3-Phospho-D-glyceroyl phosphate. D-Glyceraldehyde 3-phosphate + Orthophosphate + NAD+ <=> 3-Phospho-D-glyceroyl phosphate + NADH + H+ (R01061, EC 1.2.1.12). Catalysed by glyceraldehyde 3-phosphate dehydrogenase (phosphorylating): L1224_00532.
3) 3-Phospho-D-glyceroyl phosphate <=> 3-Phospho-D-glycerate. ATP + 3-Phospho-D-glycerate <=> ADP + 3-Phospho-D-glyceroyl phosphate (R01512, EC 2.7.2.3). Catalysed by phosphoglycerate kinase: L1224_00733.
4) 3-Phospho-D-glycerate <=> 2-Phospho-D-glycerate. 2-Phospho-D-glycerate <=> 3-Phospho-D-glycerate (R01518, EC 5.4.2.11). Catalysed by 2,3-bisphosphoglycerate-dependent phosphoglycerate mutase: L1224_00763.
5) 2-Phospho-D-glycerate <=> Phosphoenolpyruvate. 2-Phospho-D-glycerate <=> Phosphoenolpyruvate + H2O (R00658, EC 4.2.1.11). Catalysed by enolase 1/2/3: L1224_00615.
6) Phosphoenolpyruvate => Pyruvate. ATP + Pyruvate <=> ADP + Phosphoenolpyruvate (R00200, EC 2.7.1.40). Catalysed by pyruvate kinase: L1224_00343.

## Citrate cycle, second carbon oxidation, 2-oxoglutarate => oxaloacetate (module M00011, complete in this genome)
1) 2-Oxoglutarate + Enzyme N6-(lipoyl)lysine => [Dihydrolipoyllysine-residue succinyltransferase] S-succinyldihydrolipoyllysine. 2-Oxoglutarate + Thiamin diphosphate <=> 3-Carboxy-1-hydroxypropyl-ThPP + CO2 (R00621, EC 1.2.4.2). Catalysed by 2-oxoglutarate dehydrogenase E1 component: L1224_00056. Then: 3-Carboxy-1-hydroxypropyl-ThPP + Enzyme N6-(lipoyl)lysine <=> [Dihydrolipoyllysine-residue succinyltransferase] S-succinyldihydrolipoyllysine + Thiamin diphosphate (R03316, EC 1.2.4.2). Catalysed by 2-oxoglutarate dehydrogenase E1 component: L1224_00056. Alternatively: 2-Oxoglutarate + Enzyme N6-(lipoyl)lysine <=> [Dihydrolipoyllysine-residue succinyltransferase] S-succinyldihydrolipoyllysine + CO2 (R01700, EC 1.2.4.2). Catalysed by 2-oxoglutarate dehydrogenase E1 component: L1224_00056.
2) [Dihydrolipoyllysine-residue succinyltransferase] S-succinyldihydrolipoyllysine => Succinyl-CoA + Enzyme N6-(dihydrolipoyl)lysine. Succinyl-CoA + Enzyme N6-(dihydrolipoyl)lysine <=> CoA + [Dihydrolipoyllysine-residue succinyltransferase] S-succinyldihydrolipoyllysine (R02570, EC 2.3.1.61). Catalysed by 2-oxoglutarate dehydrogenase E2 component (dihydrolipoamide succinyltransferase): L1224_00057, L1224_00415.
3) Enzyme N6-(dihydrolipoyl)lysine => Enzyme N6-(lipoyl)lysine. Enzyme N6-(dihydrolipoyl)lysine + NAD+ <=> Enzyme N6-(lipoyl)lysine + NADH + H+ (R07618, EC 1.8.1.4). Catalysed by dihydrolipoyl dehydrogenase: L1224_00585.
4) Succinyl-CoA <=> Succinate. ATP + Succinate + CoA <=> ADP + Orthophosphate + Succinyl-CoA (R00405, EC 6.2.1.5). Catalysed by succinyl-CoA synthetase alpha subunit: L1224_00876; succinyl-CoA synthetase beta subunit: L1224_00875.
5) Succinate <=> Fumarate. Quinone + Succinate <=> Hydroquinone + Fumarate (R02164, EC 1.3.5.1). Catalysed by succinate dehydrogenase flavoprotein subunit: L1224_00620; succinate dehydrogenase iron-sulfur subunit: L1224_00619; succinate dehydrogenase cytochrome b subunit: L1224_00621.
6) Fumarate <=> (S)-Malate. (S)-Malate <=> Fumarate + H2O (R01082, EC 4.2.1.2). Catalysed by fumarate hydratase, class II: L1224_00913.
7) (S)-Malate <=> Oxaloacetate. (S)-Malate + NAD+ <=> Oxaloacetate + NADH + H+ (R00342, EC 1.1.1.37). Catalysed by malate dehydrogenase: L1224_00390.

## Reductive pentose phosphate cycle (Calvin cycle) (module M00165, partly present)
1) CO2 + D-Ribulose 1,5-bisphosphate => 3-Phospho-D-glycerate. Reaction R00024. No gene is listed for this step.
2) 3-Phospho-D-glycerate <=> 3-Phospho-D-glyceroyl phosphate. Reaction R01512 (L1224_00733), as in step 3 of module M00002.
3) 3-Phospho-D-glyceroyl phosphate <=> D-Glyceraldehyde 3-phosphate. Reaction R01061 (L1224_00532), as in step 2 of module M00002.
4) D-Glyceraldehyde 3-phosphate <=> Glycerone phosphate. Reaction R01015 (L1224_00338), as in step 1 of module M00002.
5) D-Glyceraldehyde 3-phosphate + Glycerone phosphate <=> D-Fructose 1,6-bisphosphate. D-Fructose 1,6-bisphosphate <=> Glycerone phosphate + D-Glyceraldehyde 3-phosphate (R01068, EC 4.1.2.13). Catalysed by fructose-bisphosphate aldolase, class I: L1224_00218.
6) D-Fructose 1,6-bisphosphate => D-Fructose 6-phosphate. Reaction R00762. No gene is listed for this step.
7) D-Fructose 6-phosphate + D-Glyceraldehyde 3-phosphate <=> D-Erythrose 4-phosphate + D-Xylulose 5-phosphate. Reaction R01067 (L1224_00798), as in step 8 of module M00004.
8) D-Erythrose 4-phosphate + Glycerone phosphate => Sedoheptulose 1,7-bisphosphate. Sedoheptulose 1,7-bisphosphate <=> Glycerone phosphate + D-Erythrose 4-phosphate (R01829, EC 4.1.2.13). Catalysed by fructose-bisphosphate aldolase, class I: L1224_00218.
9) From the product of step 7: D-Erythrose 4-phosphate + D-Fructose 6-phosphate <=> Sedoheptulose 7-phosphate + D-Glyceraldehyde 3-phosphate. Reaction R08575 (L1224_00318), as in step 7 of module M00004.
10) From the product of step 8: Sedoheptulose 1,7-bisphosphate => Sedoheptulose 7-phosphate. Reaction R01845. No gene is listed for this step.
11) Sedoheptulose 7-phosphate + D-Glyceraldehyde 3-phosphate <=> D-Ribose 5-phosphate + D-Xylulose 5-phosphate. Reaction R01641 (L1224_00798), as in step 6 of module M00004.
12) D-Ribose 5-phosphate <=> D-Ribulose 5-phosphate. Reaction R01056 (L1224_00216), as in step 5 of module M00004.
13) From the product of step 11: D-Xylulose 5-phosphate <=> D-Ribulose 5-phosphate. Reaction R01529 (L1224_00123), as in step 4 of module M00004.
14) D-Ribulose 5-phosphate => D-Ribulose 1,5-bisphosphate. Reaction R01523. No gene is listed for this step.

## Further reactions
  Acetyl-CoA => Malonyl-CoA. ATP + Acetyl-CoA + HCO3- <=> ADP + Orthophosphate + Malonyl-CoA (R00742, EC 6.4.1.2). Catalysed by acetyl-CoA carboxylase, biotin carboxylase subunit: L1224_00126; acetyl-CoA carboxylase carboxyl transferase subunit alpha: L1224_00270; acetyl-CoA carboxylase carboxyl transferase subunit beta: L1224_00298; acetyl-CoA carboxylase biotin carboxyl carrier protein: L1224_00125.
  D-Fructose 6-phosphate => D-Fructose 1,6-bisphosphate. ATP + D-Fructose 6-phosphate <=> ADP + D-Fructose 1,6-bisphosphate (R00756, EC 2.7.1.11). Catalysed by 6-phosphofructokinase 1: L1224_00206.
  Glycine => L-Serine. 5,10-Methylenetetrahydrofolate + Glycine + H2O <=> Tetrahydrofolate + L-Serine (R00945, EC 2.1.2.1). Catalysed by glycine hydroxymethyltransferase: L1224_00451.
  Glycine => Ammonia. Glycine + Tetrahydrofolate + NAD+ <=> 5,10-Methylenetetrahydrofolate + Ammonia + CO2 + NADH + H+ (R01221, EC 1.4.1.27). Catalysed by dihydrolipoyl dehydrogenase: L1224_00585; glycine cleavage system H protein: L1224_00287.
  10-Formyltetrahydrofolate => 5,10-Methenyltetrahydrofolate. 5,10-Methenyltetrahydrofolate + H2O <=> 10-Formyltetrahydrofolate + H+ (R01655, EC 3.5.4.9). Catalysed by methylenetetrahydrofolate dehydrogenase (NADP+) / methenyltetrahydrofolate cyclohydrolase: L1224_00081.
  5,10-Methenyltetrahydrofolate => 5,10-Methylenetetrahydrofolate. 5,10-Methylenetetrahydrofolate + NADP+ <=> 5,10-Methenyltetrahydrofolate + NADPH (R01220, EC 1.5.1.5). Catalysed by methylenetetrahydrofolate dehydrogenase (NADP+) / methenyltetrahydrofolate cyclohydrolase: L1224_00081.
  Dihydrolipoylprotein => Lipoylprotein. Dihydrolipoylprotein + NAD+ <=> Lipoylprotein + NADH + H+ (R03815, EC 1.8.1.4). Catalysed by dihydrolipoyl dehydrogenase: L1224_00585.
  Pyruvate => Acetyl-CoA. Pyruvate + CoA + NAD+ <=> Acetyl-CoA + CO2 + NADH + H+ (R00209, EC 1.2.1.104). Catalysed by pyruvate dehydrogenase E1 component subunit alpha: L1224_00250; pyruvate dehydrogenase E1 component subunit beta: L1224_00251; dihydrolipoyl dehydrogenase: L1224_00585; pyruvate dehydrogenase E2 component (dihydrolipoyllysine-residue acetyltransferase): L1224_00252.
  2-Oxoglutarate => Succinyl-CoA. 2-Oxoglutarate + CoA + NAD+ <=> Succinyl-CoA + CO2 + NADH + H+ (R08549, EC 1.2.1.105). Catalysed by 2-oxoglutarate dehydrogenase E1 component: L1224_00056; dihydrolipoyl dehydrogenase: L1224_00585; 2-oxoglutarate dehydrogenase E2 component (dihydrolipoamide succinyltransferase): L1224_00057, L1224_00415.
  alpha-D-Glucose 6-phosphate <=> beta-D-Fructose 6-phosphate (R02740, EC 5.3.1.9). Catalysed by glucose-6-phosphate isomerase: L1224_00392.

## Modules complete in this genome
  Citrate cycle, second carbon oxidation, 2-oxoglutarate => oxaloacetate (M00011)
  Glycolysis, core module involving three-carbon compounds (M00002)
  Pentose phosphate pathway (Pentose phosphate cycle) (M00004)
  Pentose phosphate pathway, oxidative phase, glucose-6P => ribulose-5P (M00006)
  Pentose phosphate pathway, non-oxidative phase, fructose-6P => ribose-5P (M00007)
  Pyruvate oxidation, pyruvate => acetyl-CoA (M00307)
